AGORA2 Parabacteroides merdae CL09T00C40: Nucleotide interconversion
Organism: Parabacteroides merdae CL09T00C40
41 reactions and 26 genes.
Reactions are grouped by the subsystem they have in other AGORA2 strains.

1. Adenylate Kinase (ADK1), EC 2.7.4.3
   AMP + ATP <=> 2 ADP  (cytoplasm)
   Genes: HMPREF1078_RS15470

2. Adenylate Cyclase (ADNCYC), EC 4.6.1.1
   ATP => 3,5-cyclic AMP(1-) + Diphosphate  (cytoplasm)
   Genes: HMPREF1078_RS09900 or HMPREF1078_RS08375 or HMPREF1078_RS08375 or HMPREF1078_RS09900

3. ADPribose Diphosphatase (ADPRDP), EC 3.6.1.13
   ADPribose + Water => AMP + 2 proton + alpha-D-Ribose 5-phosphate  (cytoplasm)
   Genes: HMPREF1078_RS03605

4. Adenylosuccinate Synthase (ADSS), EC 6.3.4.4
   L-aspartate + GTP + IMP => N6-(1,2-Dicarboxyethyl)-AMP + GDP + 2 proton + hydrogenphosphate  (cytoplasm)
   Genes: HMPREF1078_RS13135

5. AMP nucleosidase (AMPN), EC 3.2.2.4
   AMP + Water => Adenine + alpha-D-Ribose 5-phosphate  (cytoplasm)
   Genes: HMPREF1078_RS02275

6. Purine-Nucleoside Phosphorylase (Adenosine) (PUNP1), EC 2.4.2.1
   Adenosine + hydrogenphosphate <=> Adenine + alpha-D-Ribose 1-phosphate  (cytoplasm)
   Genes: HMPREF1078_RS13900 or HMPREF1078_RS09675

7. Purine-Nucleoside Phosphorylase (Xanthosine) (PUNP7), EC 2.4.2.-, 2.4.2.1
   hydrogenphosphate + xanthosine <=> alpha-D-Ribose 1-phosphate + Xanthine  (cytoplasm)
   Genes: HMPREF1078_RS13900 or HMPREF1078_RS09675

8. 3, 5-Bisphosphate Nucleotidase (BPNT), EC 3.1.3.7, 3.1.3.97
   Water + adenosine 3,5-bismonophosphate(4-) => AMP + hydrogenphosphate  (cytoplasm)
   Genes: HMPREF1078_RS01685

9. ATPcytidine 5-Phosphotransferase (CYTDK1), EC 2.7.1.213, 2.7.1.48
   ATP + Cytidine => ADP + CMP + proton  (cytoplasm)
   Genes: HMPREF1078_RS05910

10. cytidine kinase (GTP) (CYTDK2), EC 2.7.1.213, 2.7.1.48
   Cytidine + GTP => CMP + GDP + proton  (cytoplasm)
   Genes: HMPREF1078_RS05910

11. ITPcytidine 5-phosphotransferase (CYTDK3), EC 2.7.4.14
   Cytidine + ITP(3-) => CMP + proton + IDP(3-)  (cytoplasm)
   Genes: HMPREF1078_RS00880 or HMPREF1078_RS11100

12. Cytidylate Kinase (CMP) (CYTK1), EC 2.7.4.14, 2.7.4.25
   ATP + CMP <=> ADP + CDP  (cytoplasm)
   Genes: HMPREF1078_RS00880 or HMPREF1078_RS11100

13. Nucleoside-Diphosphate Kinase (ATP:CDP) (NDPK3), EC 2.7.4.6
   ATP + CDP <=> ADP + CTP  (cytoplasm)

14. ribonucleoside-triphosphate reductase (CTP) (RNTR3), EC 1.17.4.2
   CTP + Reduced thioredoxin => dCTP + Water + Oxidized thioredoxin  (cytoplasm)
   Genes: HMPREF1078_RS12530

15. Cytidylate Kinase (dCMP) (CYTK2), EC 2.7.4.13, 2.7.4.14, 2.7.4.25
   ATP + dCMP <=> ADP + dCDP  (cytoplasm)
   Genes: HMPREF1078_RS00880 or HMPREF1078_RS11100

16. Deoxyguanylate Kinase (dGMP:ATP) (DGK1), EC 2.7.4.12, 2.7.4.13, 2.7.4.8
   ATP + dGMP <=> ADP + dGDP  (cytoplasm)
   Genes: HMPREF1078_RS10055

17. Deoxyuridine Phosphorylase (DURIPP), EC 2.4.2.1, 2.4.2.2, 2.4.2.3, 2.4.2.4
   Deoxyuridine + hydrogenphosphate <=> 2-Deoxy-D-ribose 1-phosphate + uracil  (cytoplasm)
   Genes: HMPREF1078_RS09675 or HMPREF1078_RS13900

18. Guanosine ribohydrolase (GNNUC), EC 3.2.2.1
   Guanosine + Water => Guanine + D-ribose  (cytoplasm)
   Genes: HMPREF1078_RS08680

19. IMP Dehydrogenase (IMPD), EC 1.1.1.205
   Water + IMP + Nicotinamide adenine dinucleotide => proton + Nicotinamide adenine dinucleotide - reduced + Xanthosine 5-phosphate  (cytoplasm)
   Genes: HMPREF1078_RS14285 or HMPREF1078_RS17035

20. GMP Synthase (GMPS2), EC 6.3.5.2
   ATP + L-glutamine + Water + Xanthosine 5-phosphate => AMP + L-glutamate + GMP + 2 proton + Diphosphate  (cytoplasm)
   Genes: HMPREF1078_RS10125 or HMPREF1078_RS10120

21. Guanylate Kinase (GMP:ATP) (GK1), EC 2.7.4.8
   ATP + GMP <=> ADP + GDP  (cytoplasm)
   Genes: HMPREF1078_RS10055

22. guanylate kinase (GMPdATP) (GK2), EC 2.7.4.8
   dATP + GMP <=> dADP + GDP  (cytoplasm)
   Genes: HMPREF1078_RS10055

23. ATP:AMP Phosphotransferase Ec:2.7.4.11 (r0345)
   ATP + dAMP(2-) <=> ADP + dADP  (cytoplasm)
   Genes: HMPREF1078_RS15470

24. Inosine hydrolase (INSH), EC 3.2.2.8
   Water + Inosine => Hypoxanthine + D-ribose  (cytoplasm)
   Genes: HMPREF1078_RS08680

25. Nucleoside-Diphosphate Kinase (ATP:GDP) (NDPK1), EC 2.7.4.6
   ATP + GDP <=> ADP + GTP  (cytoplasm)

26. Nucleoside-Diphosphate Kinase (ATP:UDP) (NDPK2), EC 2.7.4.6
   ATP + UDP <=> ADP + UTP  (cytoplasm)

27. CTP Synthase (NH3) (CTPS1), EC 6.3.4.2
   ATP + Ammonium + UTP => ADP + CTP + 2 proton + hydrogenphosphate  (cytoplasm)
   Genes: HMPREF1078_RS15735

28. UTPcytidine 5-phosphotransferase (CYTDK4), EC 2.7.1.48
   Cytidine + UTP => CMP + proton + UDP  (cytoplasm)
   Genes: HMPREF1078_RS05910

29. ribonucleoside-triphosphate reductase (UTP) (RNTR4), EC 1.17.4.2
   Reduced thioredoxin + UTP => dUTP + Water + Oxidized thioredoxin  (cytoplasm)
   Genes: HMPREF1078_RS12530

30. guanosine-3,5-bis(diphosphate) 3-diphosphatase (PPGPPDP), EC 3.1.7.2
   Water + Guanosine 3,5-bis(diphosphate) => GDP + Diphosphate  (cytoplasm)
   Genes: HMPREF1078_RS04420

31. ribonucleoside-triphosphate reductase (ATP) (RNTR1), EC 1.17.4.2
   ATP + Reduced thioredoxin => dATP + Water + Oxidized thioredoxin  (cytoplasm)
   Genes: HMPREF1078_RS12530

32. ribonucleoside-triphosphate reductase (GTP) (RNTR2), EC 1.17.4.2
   GTP + Reduced thioredoxin => dGTP + Water + Oxidized thioredoxin  (cytoplasm)
   Genes: HMPREF1078_RS12530

33. Nucleoside triphosphate tripolyhydrolase (NTPTP1), EC 3.1.5.1
   dGTP + Water => Deoxyguanosine + triphosphate(5-)  (cytoplasm)
   Genes: HMPREF1078_RS05185

34. adenylate kinase (Inorganic triphosphate) (ADK2), EC 2.7.4.3
   AMP + triphosphate(5-) <=> ADP + Diphosphate  (cytoplasm)
   Genes: HMPREF1078_RS15470

35. Sulfate Adenylyltransferase (SADT), EC 2.7.7.4
   ATP + proton + sulfate => 5-adenylyl sulfate(2-) + Diphosphate  (cytoplasm)
   Genes: HMPREF1078_RS01705 or HMPREF1078_RS01710

36. Adenylyl-Sulfate Kinase (ADSK), EC 2.7.1.25
   5-adenylyl sulfate(2-) + ATP => ADP + proton + Phosphoadenosine phosphosulfate  (cytoplasm)
   Genes: HMPREF1078_RS01700

37. Thymidylate Synthase (TMDS), EC 2.1.1.45
   dUMP + 5,10-Methylenetetrahydrofolate => 7,8-Dihydrofolate + dTMP  (cytoplasm)
   Genes: HMPREF1078_RS11055

38. DTMP Kinase (DTMPK), EC 2.7.4.12, 2.7.4.13, 2.7.4.9
   ATP + dTMP => ADP + dTDP  (cytoplasm)

39. Nucleoside-Diphosphate Kinase (ATP:dTDP) (NDPK4), EC 2.7.4.6
   ATP + dTDP <=> ADP + dTTP  (cytoplasm)

40. uridylate kinase (UMP) (URIDK1), EC 2.7.4.22
   ATP + UMP => ADP + UDP  (cytoplasm)

41. Xanthosine hydrolase (XTSNH), EC 3.2.2.8
   Water + xanthosine => D-ribose + Xanthine  (cytoplasm)
   Genes: HMPREF1078_RS08680